One subsystem of GFM_MEintmetabat2538_SEED_model (celawson87/reverseEcology), a genome-scale metabolic model of an organism or community that the file does not name: 13 reactions and 9 genes.
The model file names no subsystems; reactions are grouped by the subsystem or pathway that their identifiers have in BiGG, VMH, KEGG or MetaCyc, so a group may be only a fragment of its pathway.

1. L-Proline:NAD+ 5-oxidoreductase, EC 1.5.1.2
   L-Proline + NAD ⇌ H+ + NADH + 1-Pyrroline-5-carboxylate  (cytosol_0)
   Genes: kb|g.236108.CDS.704

2. Proline dehydrogenase, EC 1.5.99.8
   FAD + L-Proline ⇌ FADH2 + 1-Pyrroline-5-carboxylate  (cytosol_0)
   Genes: kb|g.236108.CDS.46

3. L-Proline:NADP+ 5-oxidoreductase, EC 1.5.1.2
   NADP + L-Proline ⇌ H+ + 1-Pyrroline-5-carboxylate + NADPH  (cytosol_0)
   Genes: kb|g.236108.CDS.704

4. L-Glutamate 5-semialdehyde:NAD+ oxidoreductase, EC 1.5.1.12
   L-Glutamate5-semialdehyde + H2O + NAD → 2 H+ + NADH + L-Glutamate  (cytosol_0)
   Genes: kb|g.236108.CDS.46

5. Acetyl-CoA:L-glutamate N-acetyltransferase, EC 2.3.1.1
   L-Glutamate + Acetyl-CoA → H+ + N-Acetyl-L-glutamate + CoA  (cytosol_0)
   Genes: kb|g.236108.CDS.702

6. ATP:N-acetyl-L-glutamate 5-phosphotransferase, EC 2.7.2.8
   H+ + ATP + N-Acetyl-L-glutamate ⇌ n-acetylglutamyl-phosphate + ADP  (cytosol_0)
   Genes: kb|g.236108.CDS.224

7. N-Acetyl-L-glutamate-5-semialdehyde:NADP+ 5-oxidoreductase, EC 1.2.1.38
   n-acetylglutamyl-phosphate + NADPH → NADP + 2-Acetamido-5-oxopentanoate + Phosphate  (cytosol_0)
   Genes: kb|g.236108.CDS.225

8. 4-aminobutanal:NAD+ 1-oxidoreductase, EC 1.2.1.3
   4-Aminobutanal + H2O + NAD → 2 H+ + NADH + GABA  (cytosol_0)
   Genes: kb|g.236108.CDS.526

9. Agmatine iminohydrolase, EC 3.5.3.12
   H2O + Agmatine → NH3 + N-Carbamoylputrescine  (cytosol_0)
   Genes: kb|g.236108.CDS.824

10. N-Carbamoylputrescine amidohydrolase, EC 3.5.1.53
   2 H+ + H2O + N-Carbamoylputrescine → Putrescine + NH3 + CO2  (cytosol_0)
   Genes: kb|g.236108.CDS.825

11. Carbamoyl-phosphate:L-ornithine carbamoyltransferase, EC 2.1.3.3
   Ornithine + Carbamoylphosphate → 2 H+ + Phosphate + Citrulline  (cytosol_0)
   Genes: kb|g.236108.CDS.223

12. trans-4-Hydroxy-L-proline:NAD+ oxidoreductase, EC 1.5.99.8
   FAD + trans-4-Hydroxy-L-proline ⇌ 3-Hydroxy-L-1-pyrroline-5-carboxylate + FADH2  (cytosol_0)
   Genes: kb|g.236108.CDS.46

13. L-glutamate 5-semialdehyde dehydratase (spontaneous)
   L-Glutamate5-semialdehyde → H+ + H2O + 1-Pyrroline-5-carboxylate  (cytosol_0)
   Genes: unknown gene

Genes: kb|g.236108.CDS.704, kb|g.236108.CDS.46, kb|g.236108.CDS.825, kb|g.236108.CDS.702, kb|g.236108.CDS.225, kb|g.236108.CDS.526, kb|g.236108.CDS.824, kb|g.236108.CDS.223, kb|g.236108.CDS.224

Subsystem: Arginine and proline metabolism